filtered-Reactions.tbl (DriesClose/Validation-PaRMMoSaHN): pyrimidine deoxyribonucleotides de novo biosynthesis IV
Organism: an organism or community that the file does not name
23 reactions and 21 genes.

reaction | equation | compartment | EC | gene rule | PMID
rxn00062_c0: ATP phosphohydrolase (protein-secreting) | H2O + ATP -> Phosphate + H+ + ADP | cytosol | 7.1.2.2, 3.6.3.14 | (EABAIN_09625 and EABAIN_09635) or EABAIN_01505 or EABAIN_01510 or EABAIN_01770 or EABAIN_01775 or EABAIN_03870 or EABAIN_03895 or EABAIN_05365 or EABAIN_05520 or EABAIN_06840 or EABAIN_06845 or EABAIN_09280 or EABAIN_09285 or EABAIN_09605 or EABAIN_09790 | -
rxn00120_c0: UTP phosphohydrolase | H2O + UTP -> Phosphate + H+ + UDP | cytosol | 3.6.1.15 | EABAIN_05520 | -
rxn00241_c0: GTP phosphohydrolase (vesicle-releasing) | H2O + GTP -> Phosphate + H+ + GDP | cytosol | 3.6.1.15 | EABAIN_05520 | -
rxn00408_c0: CTP phosphohydrolase | H2O + CTP -> Phosphate + H+ + CDP | cytosol | 3.6.1.15 | EABAIN_05520 | -
rxn06076_c0: 2'-Deoxycytidine diphosphate:oxidized-thioredoxin 2'-oxidoreductase | CDP + trdrd -> H2O + dCDP + trdox | cytosol | 1.17.4.1 | EABAIN_05545 and EABAIN_05550 | -
rxn06641_c0: 2'-Deoxyribonucleoside diphosphate:oxidized-thioredoxin 2'-oxidoreductase | H2O + trdox + 2'-Deoxyribonucleoside diphosphate <-> trdrd + Ribonucleoside diphosphate | cytosol | 1.17.4.1 | EABAIN_05545 and EABAIN_05550 | -
rxn05231_c0: 2'-Deoxyadenosine 5'-diphosphate:oxidized-thioredoxin 2'-oxidoreductase | ADP + trdrd -> H2O + dADP + trdox | cytosol | 1.17.4.1 | EABAIN_05545 and EABAIN_05550 | -
rxn05233_c0: 2'-Deoxyguanosine 5'-diphosphate:oxidized-thioredoxin 2'-oxidoreductase | GDP + trdrd -> H2O + dGDP + trdox | cytosol | 1.17.4.1 | EABAIN_05545 and EABAIN_05550 | -
rxn06075_c0: 2'-Deoxyuridine 5'-diphosphate:oxidized-thioredoxin 2'-oxidoreductase | UDP + trdrd -> H2O + dUDP + trdox | cytosol | 1.17.4.1 | EABAIN_05545 and EABAIN_05550 | -
rxn01517_c0: ATP:dUMP phosphotransferase | H+ + ATP + dUMP <-> ADP + dUDP | cytosol | 2.7.4.12, 2.7.4.13, 2.7.4.9 | EABAIN_02195 | -
rxn00436_c0: Thiamin diphosphate phosphohydrolase | H2O + TPP -> Phosphate + 2 H+ + Thiamine phosphate | cytosol | 3.6.1.15 | EABAIN_05520 | -
rxn00513_c0: ITP phosphohydrolase | H2O + ITP -> Phosphate + H+ + IDP | cytosol | 3.6.1.15 | EABAIN_05520 | -
rxn01520_c0: 5,10-Methylenetetrahydrofolate:dUMP C-methyltransferase | 5-10-Methylenetetrahydrofolate + dUMP -> Dihydrofolate + dTMP | cytosol | 2.1.1.45 | EABAIN_07955 | -
rxn01513_c0: ATP:dTMP phosphotransferase | H+ + ATP + dTMP <-> ADP + dTDP | cytosol | 2.7.4.12, 2.7.4.13, 2.7.4.9 | EABAIN_02195 or EABAIN_10615 | -
rxn11007_c0: TMDSf | 5-10-Methylenetetrahydrofolate + dUMP + FMNH2 <-> H+ + FMN + Tetrahydrofolate + dTMP | cytosol | 2.1.1.45 | EABAIN_07955 | -
rxn01666_c0: NTP phosphohydrolase | H2O + NTP -> Phosphate + H+ + NDP | cytosol | 3.6.1.15 | EABAIN_05520 | -
rxn01677_c0: dUTP nucleotidohydrolase | H2O + dUTP -> Phosphate + H+ + dUDP | cytosol | 3.6.1.15 | EABAIN_05520 | -
rxn09011_c0: nucleoside-triphosphatase (dITP) | H2O + dITP -> Phosphate + H+ + dIDP | cytosol | 3.6.1.15 | EABAIN_05520 | -
rxn09012_c0: nucleoside-triphosphatase (XTP) | H2O + XTP -> Phosphate + H+ + XDP | cytosol | 3.6.1.15 | EABAIN_05520 | -
rxn09516_c0: nucleoside triphosphate phosphohydrolase | H2O + dGTP -> Phosphate + H+ + dGDP | cytosol | 3.6.1.15 | EABAIN_05520 | -
rxn10583_c0: nucleoside triphosphate phosphohydrolase | H2O + dATP -> Phosphate + H+ + dADP | cytosol | 3.6.1.15 | EABAIN_05520 | -
rxn10584_c0: nucleoside triphosphate phosphohydrolase | H2O + dCTP -> Phosphate + H+ + dCDP | cytosol | 3.6.1.15 | EABAIN_05520 | -
rxn38189_c0: NUCLEOSIDE-TRIPHOSPHATASE-RXN | H2O + TTP -> Phosphate + H+ + dTDP | cytosol | 3.6.1.15 | EABAIN_05520 | -